Galactose metabolism in Pseudomonas oleovorans MOIL14HWK12
Subsystem of AGORA 1.03 Pseudomonas oleovorans MOIL14HWK12, a genome-scale metabolic model of Pseudomonas oleovorans MOIL14HWK12. It holds 7 reactions and 10 genes.

reaction | equation | compartment | EC | gene rule | PMID
galactonate dehydratase | D-Galactonate -> 2-Dehydro-3-deoxy-D-galactonate + Water | cytosol | 4.2.1.140, 4.2.1.6 | g.206609.CDS.1773 or g.206609.CDS.1773 | -
2-dehydro-3-deoxygalactonokinase | 2-Dehydro-3-deoxy-D-galactonate + ATP -> 2-Dehydro-3-deoxy-D-galactonate 6-phosphate + ADP + proton | cytosol | 2.7.1.178, 2.7.1.58 | g.206609.CDS.1353 | -
2-dehydro-3-deoxy-6-phosphogalactonate aldolase | 2-Dehydro-3-deoxy-D-galactonate 6-phosphate <-> Glyceraldehyde 3-phosphate + pyruvate | cytosol | 4.1.2.21, 4.1.2.55 | g.206609.CDS.1632 or g.206609.CDS.1474 | -
Galactokinase | ATP + D-Galactose -> ADP + (2R,3R,4S,5R,6R)-3,4,5-trihydroxy-6-(hydroxymethyl)oxan-2-yl phosphate + proton | cytosol | - | - | -
UDPglucose-Hexose-1-Phosphate Uridylyltransferase | (2R,3R,4S,5R,6R)-3,4,5-trihydroxy-6-(hydroxymethyl)oxan-2-yl phosphate + UDPglucose <-> D-Glucose 1-phosphate + UDP-D-galactose(2-) | cytosol | 2.7.7.12 | - | -
UTP-Glucose-1-Phosphate Uridylyltransferase | D-Glucose 1-phosphate + proton + UTP <-> Diphosphate + UDPglucose | cytosol | - | g.206609.CDS.1092 | -
UDPglucose 4-Epimerase | UDPglucose <-> UDP-D-galactose(2-) | cytosol | 5.1.3.2 | g.206609.CDS.3195 or g.206609.CDS.1252 or g.206609.CDS.1721 or g.206609.CDS.551 or g.206609.CDS.4605 | -